A KEGG organism pathway
Organism: Clostridioides difficile 630Derm (Prokaryotes > Bacteria > Clostridia > Clostridioides)
Derived from the reference map by orthology, which does not show that the pathway is active here.

Reactions:
- Propanoyl-CoA <=> Propenoyl-CoA. Electron-transferring flavoprotein + Propanoyl-CoA <=> Reduced electron-transferring flavoprotein + Propenoyl-CoA (R04432, EC 1.3.8.1). Catalysed by butyryl-CoA dehydrogenase: bcd2 (CD630DERM_10540).
- beta-Alanine <=> 3-Oxopropanoate. beta-Alanine + 2-Oxoglutarate <=> 3-Oxopropanoate + L-Glutamate (R00908, EC 2.6.1.19). Catalysed by 4-aminobutyrate aminotransferase: gabT (CD630DERM_21580).
- beta-Alanine => Pantothenate. ATP + (R)-Pantoate + beta-Alanine <=> AMP + Diphosphate + Pantothenate (R02473, EC 6.3.2.1). Catalysed by pantoate--beta-alanine ligase: panC (CD630DERM_15120).
- 5,6-Dihydrouracil <=> 3-Ureidopropionate. 5,6-Dihydrouracil + H2O <=> 3-Ureidopropionate (R02269, EC 3.5.2.2). Catalysed by dihydropyrimidinase: CD630DERM_31780, CD630DERM_20830.
- 3-Aminopropanal => beta-Alanine. 3-Aminopropanal + NAD+ + H2O <=> beta-Alanine + NADH + H+ (R00904, EC 1.2.1.3). Catalysed by aldehyde dehydrogenase (NAD+): aldH (CD630DERM_22060).
- 4-Aminobutyraldehyde => 4-Aminobutanoate. 4-Aminobutyraldehyde + NAD+ + H2O <=> 4-Aminobutanoate + NADH + H+ (R02549, EC 1.2.1.3). Catalysed by aldehyde dehydrogenase (NAD+): aldH.

Compounds on the reference map, across all species:
Acetyl-CoA; L-Aspartate; Malonyl-CoA; beta-Alanine; Propanoyl-CoA; Uracil; L-Histidine; 3-Oxopropanoate; Spermidine; 4-Aminobutanoate; Malonate; Carnosine; 5,6-Dihydrouracil; 4-Aminobutyraldehyde; Spermine; Propynoate; Pantothenate; Propenoyl-CoA; 1,3-Diaminopropane; 3-Hydroxypropanoate; N-Acetyl-beta-alanine; beta-Alanyl-N(pi)-methyl-L-histidine; beta-Alanyl-CoA; 3-Ureidopropionate; D-4'-Phosphopantothenate; Quinolinate; beta-Alanyl-L-arginine; beta-Alanyl-L-lysine; 3-Aminopropanal; 3-Hydroxypropionyl-CoA; beta-Nitropropanoate; 3-Aminopropiononitrile

This pathway is beta-Alanine metabolism - Clostridioides difficile 630Derm.
KEGG pathway pdf00410
Class: Metabolism > Metabolism of other amino acids

Related pathways:
- Fatty acid biosynthesis; Pyrimidine metabolism; Alanine, aspartate and glutamate metabolism; Arginine and proline metabolism; Cyanoamino acid metabolism; Propanoate metabolism; Pantothenate and CoA biosynthesis
